Path2Models BMID000000142845: Sulfur metabolism
Organism: Marinobacter adhaerens (strain HP15)
13 reactions and 9 genes.
The model assigns no subsystems; reactions are grouped by the KEGG pathway of their KEGG reaction, so a group may be only a fragment of its pathway. Arrows are two-way because the pipeline did not curate directions.

- acetate + L-cysteine zwitterion <-> O-acetyl-L-serine zwitterion + hydrogen sulfide in the intracellular. O3-acetyl-L-serine:hydrogen-sulfide 2-amino-2-carboxyethyltransferase (EC 2.5.1.47, 2.5.1.49, 2.5.1.65, 4.2.99.8), encoded by HP15_3453 or HP15_789. KEGG R00897.
- CoA + O-acetyl-L-serine zwitterion <-> acetyl-CoA(4-) + L-serine in the intracellular. acetyl-CoA:L-serine O-acetyltransferase (EC 2.3.1.30), encoded by HP15_1485. KEGG R00586.
- O-succinyl-L-homoserinate(1-) + hydrogen sulfide <-> homocysteine zwitterion + succinate(2-) in the intracellular. O4-succinyl-L-homoserine:hydrogen sulfide S-(3-amino-3-carboxypropyl)transferase (EC 2.5.1.-, 2.5.1.48, 4.2.99.9), encoded by HP15_1820. KEGG R01288.
- CO(2) + ammonioacetaldehyde + succinate(2-) + HSO(3)(-) <-> 2-oxoglutarate + taurine + dioxygen in the intracellular. Taurine, 2-oxoglutarate:O2 oxidoreductase (sulfite-forming) (EC 1.14.11.17), encoded by HP15_990. KEGG R05320.
- 3 H2O + 3 NADP(+) + hydrogen sulfide <-> 3 H(+) + 3 NADPH + HSO(3)(-) in the intracellular. hydrogen-sulfide:NADP+ oxidoreductase (EC 1.8.1.2, 1.8.2.2), encoded by HP15_1795. KEGG R00858.
- H(+) + thioredoxin disulfide + adenosine 3',5'-bisphosphate + HSO(3)(-) <-> thioredoxin + 3'-phosphoadenosine-5'-phosphosulfate in the intracellular. adenosine 3',5'-bisphosphate,sulfite:oxidized-thioredoxin oxidoreductase (3'-phosphoadenosine-5'-phosphosulfate -forming) (EC 1.8.4.8), encoded by HP15_1853. KEGG R02021.
- H2O + 3'-phosphoadenosine-5'-phosphosulfate <-> adenosine 5'-phosphosulfate + phosphate in the intracellular. 3'-Phospho-5'-adenylyl sulfate 3'-phosphohydrolase (EC 3.1.3.7), encoded by HP15_2405. KEGG R00508.
- H(+) + ATP + sulfate <-> diphosphate(3-) + adenosine 5'-phosphosulfate in the intracellular. ATP:sulfate adenylyltransferase (EC 2.7.7.4), encoded by HP15_2462. KEGG R00529.
- H(+) + 3'-phosphoadenosine-5'-phosphosulfate + ADP <-> adenosine 5'-phosphosulfate + ATP in the intracellular. ATP:adenylylsulfate 3'-phosphotransferase (EC 2.7.1.25), encoded by HP15_2405. KEGG R00509.
- H(+) + sulfate + ADP <-> adenosine 5'-phosphosulfate + phosphate in the intracellular. ADP:sulfate adenylyltransferase (EC 2.7.7.5), encoded by HP15_2462. KEGG R00530.
- H2O + adenosine 5'-phosphosulfate <-> 2 H(+) + AMP + sulfate in the intracellular. Adenylylsulfate sulfohydrolase (EC 3.6.2.1), encoded by HP15_2462. KEGG R00531.
- 8 H(+) + 3 reduced ferredoxin + HSO(3)(-) <-> 3 oxidized ferredoxin + 3 H2O + hydrogen sulfide in the intracellular. Hydrogen-sulfide:ferredoxin oxidoreductase (EC 1.8.7.1), encoded by HP15_1795. KEGG R00859.
- 3 H2O + hydrogen sulfide + an oxidized electron acceptor <-> 6 H(+) + AH2 + HSO(3)(-) in the intracellular. hydrogen-sulfide:acceptor oxidoreductase (EC 1.8.99.1), encoded by HP15_1795. KEGG R00861.